Pyrimidine metabolism in an organism or community that the file does not name
Subsystem of S40_minglc_871_04-11-2021 (andreas-wagner-uzh/community-assembly-2022), a genome-scale metabolic model of an organism or community that the file does not name. It holds 6 reactions.
The model file names no subsystems; reactions are grouped by the subsystem or pathway that their identifiers have in BiGG, VMH, KEGG or MetaCyc, so a group may be only a fragment of its pathway.

1. dCTP aminohydrolase (dUMP-forming) (R07307)
   2 H2O + dCTP -> PPi + NH3 + dump  (cytosol)

2. dATP:uridine 5'-phosphotransferase (R01549)
   dATP + uri -> ump + dadp  (cytosol)

3. dCDP nucleotidohydrolase (R01667)
   H2O + dcdp -> Phosphate + dcmp  (cytosol)

4. dTTP nucleotidohydrolase (R02095)
   H2O + TTP -> Phosphate + dTDP  (cytosol)

5. Cytosine aminohydrolase (R00974)
   H2O + csn -> NH3 + ura  (cytosol)

6. (S)-Dihydroorotate:(acceptor) oxidoreductase (R01869)
   NAD + dhor-S <-> NADH + H+ + orot  (cytosol)